Glycerophospholipid metabolism in an organism or community that the file does not name
Subsystem of P1_B7 (Mvgnu/glyclact), a genome-scale metabolic model of an organism or community that the file does not name. It holds 158 reactions and 27 genes.
The model file names no subsystems; reactions are grouped by the subsystem or pathway that their identifiers have in BiGG, VMH, KEGG or MetaCyc, so a group may be only a fragment of its pathway.

- 2-Acyl-sn-glycero-3-phosphoethanolamine (n-C14:0) + ATP + Tetradecanoate (n-C14:0) → AMP + Phosphatidylethanolamine (ditetradecanoyl, n-C14:0) + Diphosphate in the cytosol. 2-acyl-glycerophospho-ethanolamine acyltransferase (n-C14:0), encoded by OAECIDCC_01764 or OAECIDCC_02415.
- 2-Acyl-sn-glycero-3-phosphoethanolamine (n-C16:0) + ATP + Hexadecanoate (n-C16:0) → AMP + Phosphatidylethanolamine (dihexadecanoyl, n-C16:0) + Diphosphate in the cytosol. 2-acyl-glycerophospho-ethanolamine acyltransferase (n-C16:0) (EC 2.3.1.40), encoded by OAECIDCC_01764 or OAECIDCC_02415.
- 2-Acyl-sn-glycero-3-phosphoethanolamine (n-C18:0) + ATP + Octadecanoate (n-C18:0) → AMP + Phosphatidylethanolamine (dioctadecanoyl, n-C18:0) + Diphosphate in the cytosol. 2-acyl-glycerophospho-ethanolamine acyltransferase (n-C18:0) (EC 2.3.1.40), encoded by OAECIDCC_01764 or OAECIDCC_02415.
- 2-Acyl-sn-glycero-3-phosphoethanolamine (n-C18:1) + ATP + Octadecenoate (n-C18:1) → AMP + Phosphatidylethanolamine (dioctadec-11-enoyl, n-C18:1) + Diphosphate in the cytosol. 2-acyl-glycerophospho-ethanolamine acyltransferase (n-C18:1), encoded by OAECIDCC_01764 or OAECIDCC_02415.
- 2-Acyl-sn-glycero-3-phosphoglycerol (n-C14:0) + ATP + Tetradecanoate (n-C14:0) → AMP + Phosphatidylglycerol (ditetradecanoyl, n-C14:0) + Diphosphate in the cytosol. 2-acyl-glycerophospho-glycerol acyltransferase (n-C14:0), encoded by OAECIDCC_01764 or OAECIDCC_02415.
- 2-Acyl-sn-glycero-3-phosphoglycerol (n-C16:0) + ATP + Hexadecanoate (n-C16:0) → AMP + Phosphatidylglycerol (dihexadecanoyl, n-C16:0) + Diphosphate in the cytosol. 2-acyl-glycerophospho-glycerol acyltransferase (n-C16:0), encoded by OAECIDCC_01764 or OAECIDCC_02415.
- 2-Acyl-sn-glycero-3-phosphoglycerol (n-C18:0) + ATP + Octadecanoate (n-C18:0) → AMP + Phosphatidylglycerol (dioctadecanoyl, n-C18:0) + Diphosphate in the cytosol. 2-acyl-glycerophospho-glycerol acyltransferase (n-C18:0), encoded by OAECIDCC_01764 or OAECIDCC_02415.
- 2-Acyl-sn-glycero-3-phosphoglycerol (n-C18:1) + ATP + Octadecenoate (n-C18:1) → AMP + Phosphatidylglycerol (dioctadec-11-enoyl, n-C18:1) + Diphosphate in the cytosol. 2-acyl-glycerophospho-glycerol acyltransferase (n-C18:1), encoded by OAECIDCC_01764 or OAECIDCC_02415.
- Dodecanoyl-ACP (n-C12:0ACP) + H+ + Phosphate → Acyl carrier protein + Dodecanoly-phosphate (n-C12:0) in the cytosol. Acyl-(acyl carrier protein):phosphate acyltransferase (C12:0), encoded by OAECIDCC_01395 and OAECIDCC_01399.
- Dodecanoly-phosphate (n-C12:0) + Glycerol 3-phosphate → 1-dodecanoyl-sn-glycerol 3-phosphate + H+ + Phosphate in the cytosol. Acyl-phosphate:glycerol-3-phosphate acyltransferase (C12:0), encoded by OAECIDCC_02641.
- 1-dodecanoyl-sn-glycerol 3-phosphate + Dodecanoyl-ACP (n-C12:0ACP) → Acyl carrier protein + 1,2-didodecanoyl-sn-glycerol 3-phosphate in the cytosol. 1-tetradecanoyl-sn-glycerol 3-phosphate O-acyltransferase (n-C12:0) (EC 2.3.1.51), encoded by OAECIDCC_02673.
- CTP + H+ + 1,2-didodecanoyl-sn-glycerol 3-phosphate → CDP-1,2-didodecanoylglycerol + Diphosphate in the cytosol. CDP-diacylglycerol synthetase (n-C12:0) (EC 2.7.7.41), encoded by OAECIDCC_01427 or OAECIDCC_01763.
- CDP-1,2-didodecanoylglycerol + H2O → CMP + 2 H+ + 1,2-didodecanoyl-sn-glycerol 3-phosphate in the cytosol. CDP-Diacylglycerol pyrophostatase (n-C12:0) (EC 3.6.1.26), encoded by OAECIDCC_03281.
- H2O + 1,2-didodecanoyl-sn-glycerol 3-phosphate → 1,2-Diacyl-sn-glycerol (didodecanoyl, n-C12:0) + Phosphate in the cytosol. Phosphatidate phosphatase (n-C12:0), encoded by OAECIDCC_01683.
- 1,2-Diacyl-sn-glycerol (didodecanoyl, n-C12:0) + ATP → ADP + H+ + 1,2-didodecanoyl-sn-glycerol 3-phosphate in the cytosol. Diacylglycerol kinase (n-C12:0), encoded by OAECIDCC_03367.
- CDP-1,2-didodecanoylglycerol + Glycerol 3-phosphate → CMP + H+ + Phosphatidylglycerophosphate (didodecanoyl, n-C12:0) in the cytosol. Phosphatidylglycerol synthase (n-C12:0) (EC 2.7.8.5), encoded by OAECIDCC_00126.
- H2O + Phosphatidylglycerophosphate (didodecanoyl, n-C12:0) → Phosphatidylglycerol (didodecanoyl, n-C12:0) + Phosphate in the cytosol. Phosphatidylglycerol phosphate phosphatase (n-C14:0) (EC 3.1.3.27), encoded by OAECIDCC_01683 or OAECIDCC_02173.
- CDP-1,2-didodecanoylglycerol + L-Serine → CMP + H+ + Phosphatidylserine (didodecanoyl, n-C12:0) in the cytosol. Phosphatidylserine syntase (n-C12:0) (EC 2.7.8.8), encoded by OAECIDCC_02232.
- H+ + Phosphatidylserine (didodecanoyl, n-C12:0) → CO2 + Phosphatidylethanolamine (didodecanoyl, n-C12:0) in the cytosol. Phosphatidylserine decarboxylase (n-C12:0) (EC 4.1.1.65), encoded by OAECIDCC_04383.
- Dodecanoly-phosphate (n-C12:0) + H2O → Dodecanoate (n-C12:0) + 2 H+ + Phosphate in the cytosol. Acylphosphatase (C12:0), encoded by OAECIDCC_02928.
- 2-Acyl-sn-glycero-3-phosphoethanolamine (n-C12:0) + ATP + Dodecanoate (n-C12:0) → AMP + Phosphatidylethanolamine (didodecanoyl, n-C12:0) + Diphosphate in the cytosol. 2-acyl-glycerophospho-ethanolamine acyltransferase (n-C12:0), encoded by OAECIDCC_01764 or OAECIDCC_02415.
- 2-Acyl-sn-glycero-3-phosphoglycerol (n-C12:0) + ATP + Dodecanoate (n-C12:0) → AMP + Phosphatidylglycerol (didodecanoyl, n-C12:0) + Diphosphate in the cytosol. 2-acyl-glycerophospho-glycerol acyltransferase (n-C12:0), encoded by OAECIDCC_01764 or OAECIDCC_02415.
- H+ + Phosphate + Cis-tetradec-7-enoyl-[acyl-carrier protein] (n-C14:1) → Acyl carrier protein + Tetradecanoyl-phosphate (n-C14:1) in the cytosol. Acyl-(acyl carrier protein):phosphate acyltransferase (C14:1), encoded by OAECIDCC_01395 and OAECIDCC_01399.
- Glycerol 3-phosphate + Tetradecanoyl-phosphate (n-C14:1) → 1-tetradec-7-enoyl-sn-glycerol 3-phosphate + H+ + Phosphate in the cytosol. Acyl-phosphate:glycerol-3-phosphate acyltransferase (C14:1), encoded by OAECIDCC_02641.
- 1-tetradec-7-enoyl-sn-glycerol 3-phosphate + Cis-tetradec-7-enoyl-[acyl-carrier protein] (n-C14:1) → Acyl carrier protein + 1,2-ditetradec-7-enoyl-sn-glycerol 3-phosphate in the cytosol. 1-tetradec-7-enoyl-sn-glycerol 3-phosphate O-acyltransferase (n-C14:1) (EC 2.3.1.51), encoded by OAECIDCC_02673.
- CTP + H+ + 1,2-ditetradec-7-enoyl-sn-glycerol 3-phosphate → CDP-1,2-ditetradec-7-enoylglycerol + Diphosphate in the cytosol. CDP-diacylglycerol synthetase (n-C14:1) (EC 2.7.7.41), encoded by OAECIDCC_01427 or OAECIDCC_01763.
- CDP-1,2-ditetradec-7-enoylglycerol + H2O → CMP + 2 H+ + 1,2-ditetradec-7-enoyl-sn-glycerol 3-phosphate in the cytosol. CDP-Diacylglycerol pyrophostatase (n-C14:1) (EC 3.6.1.26), encoded by OAECIDCC_03281.
- H2O + 1,2-ditetradec-7-enoyl-sn-glycerol 3-phosphate → 1,2-Diacyl-sn-glycerol (ditetradec-7-enoyl, n-C14:1) + Phosphate in the cytosol. Phosphatidate phosphatase (n-C14:1), encoded by OAECIDCC_01683.
- 1,2-Diacyl-sn-glycerol (ditetradec-7-enoyl, n-C14:1) + ATP → ADP + H+ + 1,2-ditetradec-7-enoyl-sn-glycerol 3-phosphate in the cytosol. Diacylglycerol kinase (n-C14:1), encoded by OAECIDCC_03367.
- CDP-1,2-ditetradec-7-enoylglycerol + Glycerol 3-phosphate → CMP + H+ + Phosphatidylglycerophosphate (ditetradec-7-enoyl, n-C14:1) in the cytosol. Phosphatidylglycerol synthase (n-C14:1), encoded by OAECIDCC_00126.
- H2O + Phosphatidylglycerophosphate (ditetradec-7-enoyl, n-C14:1) → Phosphatidylglycerol (ditetradec-7-enoyl, n-C14:1) + Phosphate in the cytosol. Phosphatidylglycerol phosphate phosphatase (n-C14:1), encoded by OAECIDCC_01683 or OAECIDCC_02173.
- CDP-1,2-ditetradec-7-enoylglycerol + L-Serine → CMP + H+ + Phosphatidylserine (ditetradec-7-enoyl, n-C14:1) in the cytosol. Phosphatidylserine syntase (n-C14:1), encoded by OAECIDCC_02232.
- H+ + Phosphatidylserine (ditetradec-7-enoyl, n-C14:1) → CO2 + Phosphatidylethanolamine (ditetradec-7-enoyl, n-C14:1) in the cytosol. Phosphatidylserine decarboxylase (n-C14:1), encoded by OAECIDCC_04383.
- H2O + Tetradecanoyl-phosphate (n-C14:1) → 2 H+ + Phosphate + Tetradecenoate (n-C14:1) in the cytosol. Acylphosphatase (C14:1), encoded by OAECIDCC_02928.
- 2-Acyl-sn-glycero-3-phosphoethanolamine (n-C14:1) + ATP + Tetradecenoate (n-C14:1) → AMP + Phosphatidylethanolamine (ditetradec-7-enoyl, n-C14:1) + Diphosphate in the cytosol. 2-acyl-glycerophospho-ethanolamine acyltransferase (n-C14:1), encoded by OAECIDCC_01764 or OAECIDCC_02415.
- 2-Acyl-sn-glycero-3-phosphoglycerol (n-C14:1) + ATP + Tetradecenoate (n-C14:1) → AMP + Phosphatidylglycerol (ditetradec-7-enoyl, n-C14:1) + Diphosphate in the cytosol. 2-acyl-glycerophospho-glycerol acyltransferase (n-C14:1), encoded by OAECIDCC_01764 or OAECIDCC_02415.
- H+ + Cis-hexadec-9-enoyl-[acyl-carrier protein] (n-C16:1) + Phosphate → Acyl carrier protein + Hexadecanoyl-phosphate (n-C16:1) in the cytosol. Acyl-(acyl carrier protein):phosphate acyltransferase (C16:1), encoded by OAECIDCC_01395 and OAECIDCC_01399.
- Glycerol 3-phosphate + Hexadecanoyl-phosphate (n-C16:1) → 1-hexadec-9-enoyl-sn-glycerol 3-phosphate + H+ + Phosphate in the cytosol. Acyl-phosphate:glycerol-3-phosphate acyltransferase (C16:1), encoded by OAECIDCC_02641.
- 1-hexadec-9-enoyl-sn-glycerol 3-phosphate + Cis-hexadec-9-enoyl-[acyl-carrier protein] (n-C16:1) → Acyl carrier protein + 1,2-dihexadec-9-enoyl-sn-glycerol 3-phosphate in the cytosol. 1-hexadec-7-enoyl-sn-glycerol 3-phosphate O-acyltransferase (n-C16:1) (EC 2.3.1.51), encoded by OAECIDCC_01764 or OAECIDCC_02673.
- CTP + H+ + 1,2-dihexadec-9-enoyl-sn-glycerol 3-phosphate → CDP-1,2-dihexadec-9-enoylglycerol + Diphosphate in the cytosol. CDP-diacylglycerol synthetase (n-C16:1) (EC 2.7.7.41), encoded by OAECIDCC_01427 or OAECIDCC_01763.
- CDP-1,2-dihexadec-9-enoylglycerol + H2O → CMP + 2 H+ + 1,2-dihexadec-9-enoyl-sn-glycerol 3-phosphate in the cytosol. CDP-Diacylglycerol pyrophostatase (n-C16:1) (EC 3.6.1.26), encoded by OAECIDCC_03281.
- H2O + 1,2-dihexadec-9-enoyl-sn-glycerol 3-phosphate → 1,2-Diacyl-sn-glycerol (dihexadec-9-enoyl, n-C16:1) + Phosphate in the cytosol. Phosphatidate phosphatase (n-C16:1), encoded by OAECIDCC_01683.
- 1,2-Diacyl-sn-glycerol (dihexadec-9-enoyl, n-C16:1) + ATP → ADP + H+ + 1,2-dihexadec-9-enoyl-sn-glycerol 3-phosphate in the cytosol. Diacylglycerol kinase (n-C16:1), encoded by OAECIDCC_03367.
- CDP-1,2-dihexadec-9-enoylglycerol + Glycerol 3-phosphate → CMP + H+ + Phosphatidylglycerophosphate (dihexadec-9-enoyl, n-C16:1) in the cytosol. Phosphatidylglycerol synthase (n-C16:1) (EC 2.7.8.5), encoded by OAECIDCC_00126.
- H2O + Phosphatidylglycerophosphate (dihexadec-9-enoyl, n-C16:1) → Phosphatidylglycerol (dihexadec-9-enoyl, n-C16:1) + Phosphate in the cytosol. Phosphatidylglycerol phosphate phosphatase (n-C16:1) (EC 3.1.3.27), encoded by OAECIDCC_01683 or OAECIDCC_02173.
- CDP-1,2-dihexadec-9-enoylglycerol + L-Serine → CMP + H+ + Phosphatidylserine (dihexadec-9-enoyl, n-C16:1) in the cytosol. Phosphatidylserine syntase (n-C16:1) (EC 2.7.8.8), encoded by OAECIDCC_02232.
- H+ + Phosphatidylserine (dihexadec-9-enoyl, n-C16:1) → CO2 + Phosphatidylethanolamine (dihexadec-9enoyl, n-C16:1) in the cytosol. Phosphatidylserine decarboxylase (n-C16:1) (EC 4.1.1.65), encoded by OAECIDCC_04383.
- H2O + Hexadecanoyl-phosphate (n-C16:1) → 2 H+ + Hexadecenoate (n-C16:1) + Phosphate in the cytosol. Acylphosphatase (C16:1), encoded by OAECIDCC_02928.
- 2-Acyl-sn-glycero-3-phosphoethanolamine (n-C16:1) + ATP + Hexadecenoate (n-C16:1) → AMP + Phosphatidylethanolamine (dihexadec-9enoyl, n-C16:1) + Diphosphate in the cytosol. 2-acyl-glycerophospho-ethanolamine acyltransferase (n-C16:1), encoded by OAECIDCC_01764 or OAECIDCC_02415.
- 2-Acyl-sn-glycero-3-phosphoglycerol (n-C16:1) + ATP + Hexadecenoate (n-C16:1) → AMP + Phosphatidylglycerol (dihexadec-9-enoyl, n-C16:1) + Diphosphate in the cytosol. 2-acyl-glycerophospho-glycerol acyltransferase (n-C16:1), encoded by OAECIDCC_01764 or OAECIDCC_02415.
- Acetol cytosol + H+ + NADH → (R)-Propane-1,2-diol + NAD+ in the cytosol. Aldose reductase (acetol), encoded by OAECIDCC_03310.
- Sn-Glycero-3-phosphocholine + H2O → Choline + Glycerol 3-phosphate + H+ in the cytosol. Glycerophosphodiester phosphodiesterase (Glycerophosphocholine) (EC 3.1.4.2, 3.1.4.46), encoded by OAECIDCC_00520.
- Dodecanoyl-ACP (n-C12:0ACP) + Glycerol 3-phosphate → 1-dodecanoyl-sn-glycerol 3-phosphate + Acyl carrier protein in the cytosol. Glycerol-3-phosphate acyltransferase (C12:0) (EC 2.3.1.15), encoded by OAECIDCC_03366 or (OAECIDCC_01395 and OAECIDCC_03366).
- Glycerol 3-phosphate + Cis-tetradec-7-enoyl-[acyl-carrier protein] (n-C14:1) → 1-tetradec-7-enoyl-sn-glycerol 3-phosphate + Acyl carrier protein in the cytosol. Glycerol-3-phosphate acyltransferase (C14:1) (EC 2.3.1.15), encoded by OAECIDCC_03366 or (OAECIDCC_01395 and OAECIDCC_03366).
- Glycerol 3-phosphate + Cis-hexadec-9-enoyl-[acyl-carrier protein] (n-C16:1) → 1-hexadec-9-enoyl-sn-glycerol 3-phosphate + Acyl carrier protein in the cytosol. Glycerol-3-phosphate acyltransferase (C16:1) (EC 2.3.1.15), encoded by OAECIDCC_03366 or (OAECIDCC_01395 and OAECIDCC_03366).
- CDP-1,2-ditetradecanoylglycerol + Glycerol 3-phosphate → CMP + H+ + Phosphatidylglycerophosphate (ditetradecanoyl, n-C14:0) in the cytosol. Phosphatidylglycerol synthase (n-C14:0), encoded by OAECIDCC_00126.
- H2O + Phosphatidylglycerophosphate (ditetradecanoyl, n-C14:0) → Phosphatidylglycerol (ditetradecanoyl, n-C14:0) + Phosphate in the cytosol. Phosphatidylglycerol phosphate phosphatase (n-C14:0), encoded by OAECIDCC_01683 or OAECIDCC_02173.
- CDP-1,2-dihexadecanoylglycerol + Glycerol 3-phosphate → CMP + H+ + Phosphatidylglycerophosphate (dihexadecanoyl, n-C16:0) in the cytosol. Phosphatidylglycerol synthase (n-C16:0) (EC 2.7.8.5), encoded by OAECIDCC_00126.
- H2O + Phosphatidylglycerophosphate (dihexadecanoyl, n-C16:0) → Phosphatidylglycerol (dihexadecanoyl, n-C16:0) + Phosphate in the cytosol. Phosphatidylglycerol phosphate phosphatase (n-C16:0) (EC 3.1.3.27), encoded by OAECIDCC_01683 or OAECIDCC_02173.
- CDP-1,2-dioctadecanoylglycerol + Glycerol 3-phosphate → CMP + H+ + Phosphatidylglycerophosphate (dioctadecanoyl, n-C18:0) in the cytosol. Phosphatidylglycerol synthase (n-C18:0) (EC 2.7.8.5), encoded by OAECIDCC_00126.
- H2O + Phosphatidylglycerophosphate (dioctadecanoyl, n-C18:0) → Phosphatidylglycerol (dioctadecanoyl, n-C18:0) + Phosphate in the cytosol. Phosphatidylglycerol phosphate phosphatase (n-C18:0) (EC 3.1.3.27), encoded by OAECIDCC_01683 or OAECIDCC_02173.
- CDP-1,2-dioctadec-11-enoylglycerol + Glycerol 3-phosphate → CMP + H+ + Phosphatidylglycerophosphate (dioctadec-11-enoyl, n-C18:1) in the cytosol. Phosphatidylglycerol synthase (n-C18:1) (EC 2.7.8.5), encoded by OAECIDCC_00126.
- H2O + Phosphatidylglycerophosphate (dioctadec-11-enoyl, n-C18:1) → Phosphatidylglycerol (dioctadec-11-enoyl, n-C18:1) + Phosphate in the cytosol. Phosphatidylglycerol phosphate phosphatase (n-C18:1) (EC 3.1.3.27), encoded by OAECIDCC_01683 or OAECIDCC_02173.
- Sn-Glycero-3-phosphocholine + H2O → Choline + Glycerol 3-phosphate + H+ in the periplasm. Glycerophosphodiester phosphodiesterase (Glycerophosphocholine) (EC 3.1.4.2, 3.1.4.46), encoded by OAECIDCC_00929.
- Glycerophosphoserine + H2O → Glycerol 3-phosphate + H+ + L-Serine in the cytosol. Glycerophosphodiester phosphodiesterase (Glycerophosphoserine) (EC 3.1.4.46), encoded by OAECIDCC_00520.
- Glycerophosphoserine + H2O → Glycerol 3-phosphate + H+ + L-Serine in the periplasm. Glycerophosphodiester phosphodiesterase (Glycerophosphoserine) (EC 3.1.4.46), encoded by OAECIDCC_00929.
- Sn-Glycero-3-phospho-1-inositol + H2O → Glycerol 3-phosphate + H+ + Myo-Inositol in the cytosol. Glycerophosphodiester phosphodiesterase (Glycerophosphoinositol) (EC 3.1.4.44), encoded by OAECIDCC_00520.
- CDP-1,2-dihexadecanoylglycerol + Myo-Inositol → CMP + H+ + Phosphatidyl 1D myo inositol in the cytosol. CDPPT160, no gene assigned.
- Sn-Glycero-3-phospho-1-inositol + H2O → Glycerol 3-phosphate + H+ + Myo-Inositol in the periplasm. Glycerophosphodiester phosphodiesterase (Glycerophosphoinositol) (EC 3.1.4.44), encoded by OAECIDCC_00929.
- 2-dodecanoyl-sn-glycerol 3-phosphate + H2O → Dodecanoate (n-C12:0) + Glycerol 3-phosphate + 2 H+ in the cytosol. Lysophospholipase L2 (2-acylglycerophosphotidate, n-C12:0) (EC 3.1.1.5), encoded by OAECIDCC_04107.
- 2-tetradec-7-enoyl-sn-glycerol 3-phosphate + H2O → Glycerol 3-phosphate + 2 H+ + Tetradecenoate (n-C14:1) in the cytosol. Lysophospholipase L2 (2-acylglycerophosphotidate, n-C14:1) (EC 3.1.1.5), encoded by OAECIDCC_04107.
- 2-hexadec-9-enoyl-sn-glycerol 3-phosphate + H2O → Glycerol 3-phosphate + 2 H+ + Hexadecenoate (n-C16:1) in the cytosol. Lysophospholipase L2 (2-acylglycerophosphotidate, n-C16:1), encoded by OAECIDCC_04107.
- 2-Acyl-sn-glycero-3-phosphoethanolamine (n-C12:0) + H2O → Dodecanoate (n-C12:0) + Sn-Glycero-3-phosphoethanolamine + H+ in the cytosol. Lysophospholipase L2 (2-acylglycerophosphoethanolamine, n-C12:0), encoded by OAECIDCC_04107.
- Sn-Glycero-3-phosphoethanolamine + H2O → Ethanolamine + Glycerol 3-phosphate + H+ in the cytosol. Glycerophosphodiester phosphodiesterase (Glycerophosphoethanolamine) (EC 3.1.4.2, 3.1.4.46), encoded by OAECIDCC_00520.
- 2-Acyl-sn-glycero-3-phosphoethanolamine (n-C14:1) + H2O → Sn-Glycero-3-phosphoethanolamine + H+ + Tetradecenoate (n-C14:1) in the cytosol. Lysophospholipase L2 (2-acylglycerophosphoethanolamine, n-C14:1), encoded by OAECIDCC_04107.
- 2-Acyl-sn-glycero-3-phosphoethanolamine (n-C16:1) + H2O → Sn-Glycero-3-phosphoethanolamine + H+ + Hexadecenoate (n-C16:1) in the cytosol. Lysophospholipase L2 (2-acylglycerophosphoethanolamine, n-C16:1), encoded by OAECIDCC_04107.
- 2-Acyl-sn-glycero-3-phosphoglycerol (n-C12:0) + H2O → Dodecanoate (n-C12:0) + Glycerophosphoglycerol + H+ in the cytosol. Lysophospholipase L2 (2-acylglycerophosphoglycerol, n-C12:0), encoded by OAECIDCC_04107.
- Glycerophosphoglycerol + H2O → Glycerol 3-phosphate + Glycerol + H+ in the cytosol. Glycerophosphodiester phosphodiesterase (Glycerophosphoglycerol) (EC 3.1.4.46), encoded by OAECIDCC_00520.
- 2-Acyl-sn-glycero-3-phosphoglycerol (n-C14:1) + H2O → Glycerophosphoglycerol + H+ + Tetradecenoate (n-C14:1) in the cytosol. Lysophospholipase L2 (2-acylglycerophosphoglycerol, n-C14:1), encoded by OAECIDCC_04107.
- 2-Acyl-sn-glycero-3-phosphoglycerol (n-C16:1) + H2O → Glycerophosphoglycerol + H+ + Hexadecenoate (n-C16:1) in the cytosol. Lysophospholipase L2 (2-acylglycerophosphoglycerol, n-C16:1), encoded by OAECIDCC_04107.
- H2O + Phosphatidylglycerophosphate (didodecanoyl, n-C12:0) → Phosphatidylglycerol (didodecanoyl, n-C12:0) + Phosphate in the periplasm. Phosphatidylglycerol phosphate phosphatase (periplasm, n-C14:0) (EC 3.1.3.27), encoded by OAECIDCC_01683 or OAECIDCC_02173.
- 2 Phosphatidylglycerol (didodecanoyl, n-C12:0) ⇌ Cardiolipin (tetradodecanoyl, n-C12:0) + Glycerol in the periplasm. Cardiolipin synthase (periplasmic, n-C12:0), encoded by OAECIDCC_01654 or OAECIDCC_01977 or OAECIDCC_02999.
- Cardiolipin (tetradodecanoyl, n-C12:0) + H2O → H+ + 1,2-didodecanoyl-sn-glycerol 3-phosphate + Phosphatidylglycerol (didodecanoyl, n-C12:0) in the periplasm. Cardiolipin hydrolase (periplasm, n-C12:0), no gene assigned.
- H2O + 1,2-didodecanoyl-sn-glycerol 3-phosphate → 2-dodecanoyl-sn-glycerol 3-phosphate + Dodecanoate (n-C12:0) in the periplasm. Phospholipase A1 (phosphatidate, n-C12:0) (periplasm) (EC 3.1.1.32), encoded by OAECIDCC_04111.
- H2O + 1,2-didodecanoyl-sn-glycerol 3-phosphate → 1-dodecanoyl-sn-glycerol 3-phosphate + Dodecanoate (n-C12:0) + H+ in the periplasm. Phospholipase A2 (phosphatidate, n-C12:0) (periplasm) (EC 3.1.1.4), encoded by OAECIDCC_04111.
- 1-dodecanoyl-sn-glycerol 3-phosphate + H2O → Dodecanoate (n-C12:0) + Glycerol 3-phosphate + H+ in the periplasm. Lysophospholipase L1 (2-acylglycerophosphotidate, n-C12:0) (periplasm) (EC 3.1.1.5), encoded by OAECIDCC_03505.
- H2O + Phosphatidylglycerol (didodecanoyl, n-C12:0) → 2-Acyl-sn-glycero-3-phosphoglycerol (n-C12:0) + Dodecanoate (n-C12:0) + H+ in the periplasm. Phospholipase A1 (phosphatidylglycerol, n-C12:0) (periplasm), encoded by OAECIDCC_04111.
- H2O + Phosphatidylglycerol (didodecanoyl, n-C12:0) → 1-Acyl-sn-glycero-3-phosphoglycerol (n-C12:0) + Dodecanoate (n-C12:0) + H+ in the periplasm. Phospholipase A2 (phosphatidylglycerol, n-C12:0) (periplasm), encoded by OAECIDCC_04111.
- 1-Acyl-sn-glycero-3-phosphoglycerol (n-C12:0) + H2O → Dodecanoate (n-C12:0) + Glycerophosphoglycerol + H+ in the periplasm. Lysophospholipase L1 (2-acylglycerophosphoglycerol, n-C12:0) (periplasm), encoded by OAECIDCC_03505.
- Glycerophosphoglycerol + H2O → Glycerol 3-phosphate + Glycerol + H+ in the periplasm. Glycerophosphodiester phosphodiesterase (Glycerophosphoglycerol) (EC 3.1.4.46), encoded by OAECIDCC_00929.
- 2 Phosphatidylglycerol (ditetradecanoyl, n-C14:0) ⇌ Cardiolipin (tetratetradecanoyl, n-C14:0) + Glycerol in the periplasm. Cardiolipin synthase (periplasmic, n-C14:0), encoded by OAECIDCC_01654 or OAECIDCC_01977 or OAECIDCC_02999.
- Cardiolipin (tetratetradecanoyl, n-C14:0) + H2O → H+ + 1,2-ditetradecanoyl-sn-glycerol 3-phosphate + Phosphatidylglycerol (ditetradecanoyl, n-C14:0) in the periplasm. Cardiolipin hydrolase (periplasm, n-C14:0), no gene assigned.
- H2O + 1,2-ditetradecanoyl-sn-glycerol 3-phosphate → 1,2-Diacyl-sn-glycerol (ditetradecanoyl, n-C14:0) + Phosphate in the periplasm. Phosphatidate phosphatase (periplasmic, n-C14:0), encoded by OAECIDCC_01683.
- H2O + Phosphatidylglycerol (ditetradecanoyl, n-C14:0) → 2-Acyl-sn-glycero-3-phosphoglycerol (n-C14:0) + H+ + Tetradecanoate (n-C14:0) in the periplasm. Phospholipase A1 (phosphatidylglycerol, n-C14:0) (periplasm), encoded by OAECIDCC_04111.
- 2 Phosphatidylglycerol (ditetradec-7-enoyl, n-C14:1) ⇌ Cardiolipin (tetratetradec-7-enoyl, n-C14:1) + Glycerol in the periplasm. Cardiolipin synthase (periplasmic, n-C14:1), encoded by OAECIDCC_01654 or OAECIDCC_01977 or OAECIDCC_02999.
- Cardiolipin (tetratetradec-7-enoyl, n-C14:1) + H2O → H+ + 1,2-ditetradec-7-enoyl-sn-glycerol 3-phosphate + Phosphatidylglycerol (ditetradec-7-enoyl, n-C14:1) in the periplasm. Cardiolipin hydrolase (periplasm, n-C14:1), no gene assigned.
- H2O + 1,2-ditetradec-7-enoyl-sn-glycerol 3-phosphate → 2-tetradec-7-enoyl-sn-glycerol 3-phosphate + Tetradecenoate (n-C14:1) in the periplasm. Phospholipase A1 (phosphatidate, n-C14:1) (periplasm) (EC 3.1.1.32), encoded by OAECIDCC_04111.
- H2O + 1,2-ditetradec-7-enoyl-sn-glycerol 3-phosphate → 1-tetradec-7-enoyl-sn-glycerol 3-phosphate + H+ + Tetradecenoate (n-C14:1) in the periplasm. Phospholipase A2 (phosphatidate, n-C14:1) (periplasm) (EC 3.1.1.4), encoded by OAECIDCC_04111.
- 1-tetradec-7-enoyl-sn-glycerol 3-phosphate + H2O → Glycerol 3-phosphate + H+ + Tetradecenoate (n-C14:1) in the periplasm. Lysophospholipase L1 (2-acylglycerophosphotidate, n-C14:1) (periplasm) (EC 3.1.1.5), encoded by OAECIDCC_03505.
- H2O + Phosphatidylglycerol (ditetradec-7-enoyl, n-C14:1) → 2-Acyl-sn-glycero-3-phosphoglycerol (n-C14:1) + H+ + Tetradecenoate (n-C14:1) in the periplasm. Phospholipase A1 (phosphatidylglycerol, n-C14:1) (periplasm), encoded by OAECIDCC_04111.
- H2O + Phosphatidylglycerol (ditetradec-7-enoyl, n-C14:1) → 1-Acyl-sn-glycero-3-phosphoglycerol (n-C14:1) + H+ + Tetradecenoate (n-C14:1) in the periplasm. Phospholipase A2 (phosphatidylglycerol, n-C14:1) (periplasm), encoded by OAECIDCC_04111.
- 1-Acyl-sn-glycero-3-phosphoglycerol (n-C14:1) + H2O → Glycerophosphoglycerol + H+ + Tetradecenoate (n-C14:1) in the periplasm. Lysophospholipase L1 (2-acylglycerophosphoglycerol, n-C14:1) (periplasm), encoded by OAECIDCC_03505.
- 2 Phosphatidylglycerol (dihexadecanoyl, n-C16:0) ⇌ Cardiolipin (tetrahexadecanoyl, n-C16:0) + Glycerol in the periplasm. Cardiolipin synthase (periplasmic, n-C16:0), encoded by OAECIDCC_01654 or OAECIDCC_01977 or OAECIDCC_02999.
- Cardiolipin (tetrahexadecanoyl, n-C16:0) + H2O → H+ + 1,2-dihexadecanoyl-sn-glycerol 3-phosphate + Phosphatidylglycerol (dihexadecanoyl, n-C16:0) in the periplasm. Cardiolipin hydrolase (periplasm, n-C16:0), no gene assigned.
- H2O + 1,2-dihexadecanoyl-sn-glycerol 3-phosphate → 1,2-Diacyl-sn-glycerol (dihexadecanoyl, n-C16:0) + Phosphate in the periplasm. Phosphatidate phosphatase (periplasmic, n-C16:0) (EC 3.1.3.4), encoded by OAECIDCC_01683.
- H2O + Phosphatidylglycerol (dihexadecanoyl, n-C16:0) → 2-Acyl-sn-glycero-3-phosphoglycerol (n-C16:0) + H+ + Hexadecanoate (n-C16:0) in the periplasm. Phospholipase A1 (phosphatidylglycerol, n-C16:0) (periplasm), encoded by OAECIDCC_04111.
- 2 Phosphatidylglycerol (dihexadec-9-enoyl, n-C16:1) ⇌ Cardiolipin (tetrahexadec-9-enoyl, n-C16:1) + Glycerol in the periplasm. Cardiolipin synthase (periplasmic, n-C16:1), encoded by OAECIDCC_01654 or OAECIDCC_01977 or OAECIDCC_02999.
- Cardiolipin (tetrahexadec-9-enoyl, n-C16:1) + H2O → H+ + 1,2-dihexadec-9-enoyl-sn-glycerol 3-phosphate + Phosphatidylglycerol (dihexadec-9-enoyl, n-C16:1) in the periplasm. Cardiolipin hydrolase (periplasm, n-C16:1), no gene assigned.
- H2O + 1,2-dihexadec-9-enoyl-sn-glycerol 3-phosphate → 2-hexadec-9-enoyl-sn-glycerol 3-phosphate + Hexadecenoate (n-C16:1) in the periplasm. Phospholipase A1 (phosphatidate, n-C16:1) (periplasm), encoded by OAECIDCC_04111.
- H2O + 1,2-dihexadec-9-enoyl-sn-glycerol 3-phosphate → 1-hexadec-9-enoyl-sn-glycerol 3-phosphate + H+ + Hexadecenoate (n-C16:1) in the periplasm. Phospholipase A2 (phosphatidate, n-C16:1) (periplasm), encoded by OAECIDCC_04111.
- 1-hexadec-9-enoyl-sn-glycerol 3-phosphate + H2O → Glycerol 3-phosphate + H+ + Hexadecenoate (n-C16:1) in the periplasm. Lysophospholipase L1 (2-acylglycerophosphotidate, n-C16:1) (periplasm), encoded by OAECIDCC_03505.
- H2O + Phosphatidylglycerol (dihexadec-9-enoyl, n-C16:1) → 2-Acyl-sn-glycero-3-phosphoglycerol (n-C16:1) + H+ + Hexadecenoate (n-C16:1) in the periplasm. Phospholipase A1 (phosphatidylglycerol, n-C16:1) (periplasm), encoded by OAECIDCC_04111.
- H2O + Phosphatidylglycerol (dihexadec-9-enoyl, n-C16:1) → 1-Acyl-sn-glycero-3-phosphoglycerol (n-C16:1) + H+ + Hexadecenoate (n-C16:1) in the periplasm. Phospholipase A2 (phosphatidylglycerol, n-C16:1) (periplasm), encoded by OAECIDCC_04111.
- 1-Acyl-sn-glycero-3-phosphoglycerol (n-C16:1) + H2O → Glycerophosphoglycerol + H+ + Hexadecenoate (n-C16:1) in the periplasm. Lysophospholipase L1 (2-acylglycerophosphoglycerol, n-C16:1) (periplasm), encoded by OAECIDCC_03505.
- 2 Phosphatidylglycerol (dioctadecanoyl, n-C18:0) ⇌ Cardiolipin (tetraoctadecanoyl, n-C18:0) + Glycerol in the periplasm. Cardiolipin synthase (periplasmic, n-C18:0), encoded by OAECIDCC_01654 or OAECIDCC_01977 or OAECIDCC_02999.
- Cardiolipin (tetraoctadecanoyl, n-C18:0) + H2O → H+ + 1,2-dioctadecanoyl-sn-glycerol 3-phosphate + Phosphatidylglycerol (dioctadecanoyl, n-C18:0) in the periplasm. Cardiolipin hydrolase (periplasm, n-C18:0), no gene assigned.
- H2O + 1,2-dioctadecanoyl-sn-glycerol 3-phosphate → 1,2-Diacyl-sn-glycerol (dioctadecanoyl, n-C18:0) + Phosphate in the periplasm. Phosphatidate phosphatase (periplasmic, n-C18:0), encoded by OAECIDCC_01683.
- H2O + Phosphatidylglycerol (dioctadecanoyl, n-C18:0) → 2-Acyl-sn-glycero-3-phosphoglycerol (n-C18:0) + H+ + Octadecanoate (n-C18:0) in the periplasm. Phospholipase A1 (phosphatidylglycerol, n-C18:0) (periplasm), encoded by OAECIDCC_04111.
- 2 Phosphatidylglycerol (dioctadec-11-enoyl, n-C18:1) ⇌ Cardiolipin (tetraoctadec-11-enoyl, n-C18:1) + Glycerol in the periplasm. Cardiolipin synthase (periplasmic, n-C18:1), encoded by OAECIDCC_01654 or OAECIDCC_01977 or OAECIDCC_02999.
- Cardiolipin (tetraoctadec-11-enoyl, n-C18:1) + H2O → H+ + 1,2-dioctadec-11-enoyl-sn-glycerol 3-phosphate + Phosphatidylglycerol (dioctadec-11-enoyl, n-C18:1) in the periplasm. Cardiolipin hydrolase (periplasm, n-C18:1), no gene assigned.
- H2O + 1,2-dioctadec-11-enoyl-sn-glycerol 3-phosphate → 1,2-Diacyl-sn-glycerol (dioctadec-11-enoyl, n-C18:1) + Phosphate in the periplasm. Phosphatidate phosphatase (periplasmic, n-C18:1), encoded by OAECIDCC_01683.
- H2O + Phosphatidylglycerol (dioctadec-11-enoyl, n-C18:1) → 2-Acyl-sn-glycero-3-phosphoglycerol (n-C18:1) + H+ + Octadecenoate (n-C18:1) in the periplasm. Phospholipase A1 (phosphatidylglycerol, n-C18:1) (periplasm), encoded by OAECIDCC_04111.
- H2O + Phosphatidylglycerophosphate (ditetradecanoyl, n-C14:0) → Phosphatidylglycerol (ditetradecanoyl, n-C14:0) + Phosphate in the periplasm. Phosphatidylglycerol phosphate phosphatase (periplasm, n-C14:0), encoded by OAECIDCC_01683 or OAECIDCC_02173.
- H2O + Phosphatidylglycerophosphate (ditetradec-7-enoyl, n-C14:1) → Phosphatidylglycerol (ditetradec-7-enoyl, n-C14:1) + Phosphate in the periplasm. Phosphatidylglycerol phosphate phosphatase (periplasm, n-C14:1), encoded by OAECIDCC_01683 or OAECIDCC_02173.
- H2O + Phosphatidylglycerophosphate (dihexadecanoyl, n-C16:0) → Phosphatidylglycerol (dihexadecanoyl, n-C16:0) + Phosphate in the periplasm. Phosphatidylglycerol phosphate phosphatase (periplasm, n-C16:0) (EC 3.1.3.27), encoded by OAECIDCC_01683 or OAECIDCC_02173.
- H2O + Phosphatidylglycerophosphate (dihexadec-9-enoyl, n-C16:1) → Phosphatidylglycerol (dihexadec-9-enoyl, n-C16:1) + Phosphate in the periplasm. Phosphatidylglycerol phosphate phosphatase (periplasm, n-C16:1) (EC 3.1.3.27), encoded by OAECIDCC_01683 or OAECIDCC_02173.
- H2O + Phosphatidylglycerophosphate (dioctadecanoyl, n-C18:0) → Phosphatidylglycerol (dioctadecanoyl, n-C18:0) + Phosphate in the periplasm. Phosphatidylglycerol phosphate phosphatase (periplasm, n-C18:0) (EC 3.1.3.27), encoded by OAECIDCC_01683 or OAECIDCC_02173.
- H2O + Phosphatidylglycerophosphate (dioctadec-11-enoyl, n-C18:1) → Phosphatidylglycerol (dioctadec-11-enoyl, n-C18:1) + Phosphate in the periplasm. Phosphatidylglycerol phosphate phosphatase (periplasm, n-C18:1) (EC 3.1.3.27), encoded by OAECIDCC_01683 or OAECIDCC_02173.
- H2O + Phosphatidylethanolamine (didodecanoyl, n-C12:0) → 2-Acyl-sn-glycero-3-phosphoethanolamine (n-C12:0) + Dodecanoate (n-C12:0) + H+ in the periplasm. Phospholipase A1 (phosphatidylethanolamine, n-C12:0) (periplasm), encoded by OAECIDCC_04111.
- H2O + Phosphatidylethanolamine (ditetradecanoyl, n-C14:0) → 2-Acyl-sn-glycero-3-phosphoethanolamine (n-C14:0) + H+ + Tetradecanoate (n-C14:0) in the periplasm. Phospholipase A1 (phosphatidylethanolamine, n-C14:0) (periplasm), encoded by OAECIDCC_04111.
- H2O + Phosphatidylethanolamine (ditetradec-7-enoyl, n-C14:1) → 2-Acyl-sn-glycero-3-phosphoethanolamine (n-C14:1) + H+ + Tetradecenoate (n-C14:1) in the periplasm. Phospholipase A1 (phosphatidylethanolamine, n-C14:1) (periplasm), encoded by OAECIDCC_04111.
- H2O + Phosphatidylethanolamine (dihexadecanoyl, n-C16:0) → 2-Acyl-sn-glycero-3-phosphoethanolamine (n-C16:0) + H+ + Hexadecanoate (n-C16:0) in the periplasm. Phospholipase A1 (phosphatidylethanolamine, n-C16:0) (periplasm) (EC 3.1.1.32), encoded by OAECIDCC_04111.
- H2O + Phosphatidylethanolamine (dihexadec-9enoyl, n-C16:1) → 2-Acyl-sn-glycero-3-phosphoethanolamine (n-C16:1) + H+ + Hexadecenoate (n-C16:1) in the periplasm. Phospholipase A1 (phosphatidylethanolamine, n-C16:1) (periplasm), encoded by OAECIDCC_04111.
- H2O + Phosphatidylethanolamine (dioctadecanoyl, n-C18:0) → 2-Acyl-sn-glycero-3-phosphoethanolamine (n-C18:0) + H+ + Octadecanoate (n-C18:0) in the periplasm. Phospholipase A1 (phosphatidylethanolamine, n-C18:0) (periplasm) (EC 3.1.1.32), encoded by OAECIDCC_04111.
- H2O + Phosphatidylethanolamine (dioctadec-11-enoyl, n-C18:1) → 2-Acyl-sn-glycero-3-phosphoethanolamine (n-C18:1) + H+ + Octadecenoate (n-C18:1) in the periplasm. Phospholipase A1 (phosphatidylethanolamine, n-C18:1) (periplasm), encoded by OAECIDCC_04111.
- H2O + Phosphatidylethanolamine (didodecanoyl, n-C12:0) → 1-Acyl-sn-glycero-3-phosphoethanolamine (n-C12:0) + Dodecanoate (n-C12:0) + H+ in the periplasm. Phospholipase A2 (phosphatidylethanolamine, n-C12:0) (periplasm), encoded by OAECIDCC_04111.
- 1-Acyl-sn-glycero-3-phosphoethanolamine (n-C12:0) + H2O → Dodecanoate (n-C12:0) + Sn-Glycero-3-phosphoethanolamine + H+ in the periplasm. Lysophospholipase L1 (2-acylglycerophosphoethanolamine, n-C12:0) (periplasm), encoded by OAECIDCC_03505.
- Sn-Glycero-3-phosphoethanolamine + H2O → Ethanolamine + Glycerol 3-phosphate + H+ in the periplasm. Glycerophosphodiester phosphodiesterase (Glycerophosphoethanolamine) (EC 3.1.4.2, 3.1.4.46), encoded by OAECIDCC_00929.
- H2O + Phosphatidylethanolamine (ditetradec-7-enoyl, n-C14:1) → 1-Acyl-sn-glycero-3-phosphoethanolamine (n-C14:1) + H+ + Tetradecenoate (n-C14:1) in the periplasm. Phospholipase A2 (phosphatidylethanolamine, n-C14:1) (periplasm), encoded by OAECIDCC_04111.
- 1-Acyl-sn-glycero-3-phosphoethanolamine (n-C14:1) + H2O → Sn-Glycero-3-phosphoethanolamine + H+ + Tetradecenoate (n-C14:1) in the periplasm. Lysophospholipase L1 (2-acylglycerophosphoethanolamine, n-C14:1) (periplasm), encoded by OAECIDCC_03505.
- H2O + Phosphatidylethanolamine (dihexadec-9enoyl, n-C16:1) → 1-Acyl-sn-glycero-3-phosphoethanolamine (n-C16:1) + H+ + Hexadecenoate (n-C16:1) in the periplasm. Phospholipase A2 (phosphatidylethanolamine, n-C16:1) (periplasm), encoded by OAECIDCC_04111.
- 1-Acyl-sn-glycero-3-phosphoethanolamine (n-C16:1) + H2O → Sn-Glycero-3-phosphoethanolamine + H+ + Hexadecenoate (n-C16:1) in the periplasm. Lysophospholipase L1 (2-acylglycerophosphoethanolamine, n-C16:1) (periplasm), encoded by OAECIDCC_03505.
- CDP-1,2-ditetradecanoylglycerol + H2O → CMP + 2 H+ + 1,2-ditetradecanoyl-sn-glycerol 3-phosphate in the cytosol. CDP-Diacylglycerol pyrophostatase (n-C14:0) (EC 3.6.1.26), encoded by OAECIDCC_03281.
- CTP + H+ + 1,2-ditetradecanoyl-sn-glycerol 3-phosphate → CDP-1,2-ditetradecanoylglycerol + Diphosphate in the cytosol. CDP-diacylglycerol synthetase (n-C14:0) (EC 2.7.7.41), encoded by OAECIDCC_01427 or OAECIDCC_01763.
- H2O + 1,2-ditetradecanoyl-sn-glycerol 3-phosphate → 1,2-Diacyl-sn-glycerol (ditetradecanoyl, n-C14:0) + Phosphate in the cytosol. Phosphatidate phosphatase (n-C14:0), encoded by OAECIDCC_01683.
- 1,2-Diacyl-sn-glycerol (ditetradecanoyl, n-C14:0) + ATP → ADP + H+ + 1,2-ditetradecanoyl-sn-glycerol 3-phosphate in the cytosol. Diacylglycerol kinase (n-C14:0), encoded by OAECIDCC_03367.
- CDP-1,2-dihexadecanoylglycerol + H2O → CMP + 2 H+ + 1,2-dihexadecanoyl-sn-glycerol 3-phosphate in the cytosol. CDP-Diacylglycerol pyrophostatase (n-C16:0) (EC 3.6.1.26), encoded by OAECIDCC_03281.
- CTP + H+ + 1,2-dihexadecanoyl-sn-glycerol 3-phosphate → CDP-1,2-dihexadecanoylglycerol + Diphosphate in the cytosol. CDP-diacylglycerol synthetase (n-C16:0) (EC 2.7.7.41), encoded by OAECIDCC_01427 or OAECIDCC_01763.
- H2O + 1,2-dihexadecanoyl-sn-glycerol 3-phosphate → 1,2-Diacyl-sn-glycerol (dihexadecanoyl, n-C16:0) + Phosphate in the cytosol. Phosphatidate phosphatase (n-C16:0) (EC 3.1.3.4), encoded by OAECIDCC_01683.
- 1,2-Diacyl-sn-glycerol (dihexadecanoyl, n-C16:0) + ATP → ADP + H+ + 1,2-dihexadecanoyl-sn-glycerol 3-phosphate in the cytosol. Diacylglycerol kinase (n-C16:0) (EC 2.7.1.107), encoded by OAECIDCC_01066 or OAECIDCC_03367.
- CDP-1,2-dioctadecanoylglycerol + H2O → CMP + 2 H+ + 1,2-dioctadecanoyl-sn-glycerol 3-phosphate in the cytosol. CDP-Diacylglycerol pyrophostatase (n-C18:0) (EC 3.6.1.26), encoded by OAECIDCC_03281.
- CTP + H+ + 1,2-dioctadecanoyl-sn-glycerol 3-phosphate → CDP-1,2-dioctadecanoylglycerol + Diphosphate in the cytosol. CDP-diacylglycerol synthetase (n-C18:0) (EC 2.7.7.41), encoded by OAECIDCC_01427 or OAECIDCC_01763.
- H2O + 1,2-dioctadecanoyl-sn-glycerol 3-phosphate → 1,2-Diacyl-sn-glycerol (dioctadecanoyl, n-C18:0) + Phosphate in the cytosol. Phosphatidate phosphatase (n-C18:0), encoded by OAECIDCC_01683.
- 1,2-Diacyl-sn-glycerol (dioctadecanoyl, n-C18:0) + ATP → ADP + H+ + 1,2-dioctadecanoyl-sn-glycerol 3-phosphate in the cytosol. Diacylglycerol kinase (n-C18:0), encoded by OAECIDCC_03367.
- CDP-1,2-dioctadec-11-enoylglycerol + H2O → CMP + 2 H+ + 1,2-dioctadec-11-enoyl-sn-glycerol 3-phosphate in the cytosol. CDP-Diacylglycerol pyrophostatase (n-C18:1) (EC 3.6.1.26), encoded by OAECIDCC_03281.
- CTP + H+ + 1,2-dioctadec-11-enoyl-sn-glycerol 3-phosphate → CDP-1,2-dioctadec-11-enoylglycerol + Diphosphate in the cytosol. CDP-diacylglycerol synthetase (n-C18:1) (EC 2.7.7.41), encoded by OAECIDCC_01427 or OAECIDCC_01763.
- H2O + 1,2-dioctadec-11-enoyl-sn-glycerol 3-phosphate → 1,2-Diacyl-sn-glycerol (dioctadec-11-enoyl, n-C18:1) + Phosphate in the cytosol. Phosphatidate phosphatase (n-C18:1), encoded by OAECIDCC_01683.
- 1,2-Diacyl-sn-glycerol (dioctadec-11-enoyl, n-C18:1) + ATP → ADP + H+ + 1,2-dioctadec-11-enoyl-sn-glycerol 3-phosphate in the cytosol. Diacylglycerol kinase (n-C18:1), encoded by OAECIDCC_03367.

Genes: OAECIDCC_01764, OAECIDCC_02415, OAECIDCC_01395, OAECIDCC_01399, OAECIDCC_02673, OAECIDCC_03310, OAECIDCC_02641, OAECIDCC_02928, OAECIDCC_03281, OAECIDCC_01654, OAECIDCC_01977, OAECIDCC_02999, OAECIDCC_03367, OAECIDCC_01066, OAECIDCC_01427, OAECIDCC_01763, OAECIDCC_03366, OAECIDCC_00520, OAECIDCC_00929, OAECIDCC_03505, OAECIDCC_04107, OAECIDCC_01683, OAECIDCC_02173, OAECIDCC_00126, OAECIDCC_04111, OAECIDCC_04383, OAECIDCC_02232